Lactobacillus rhamnosus strain Lrh5 (Tjmoutinho/Lactobacillus): Lysine biosynthesis
Organism: Lacticaseibacillus rhamnosus
8 reactions and 6 genes.
The model file names no subsystems; reactions are grouped by the subsystem or pathway that their identifiers have in BiGG, VMH, KEGG or MetaCyc, so a group may be only a fragment of its pathway.

reaction | equation | compartment | EC | gene rule | PMID
Acetyl-L,L-diaminopimelate aminotransferase | 2-Oxoglutarate + N-acetyl-LL-2,6-diaminopimelate <=> L-Glutamate + L-2-Acetamido-6-oxopimelate | cytosol | 2.6.1.- | 47715_._154_._peg_._1670 or 47715_._154_._peg_._1961 | -
Acetyl-CoA:L-2,3,4,5-tetrahydrodipicolinate N2-acetyltransferase | H2O + Acetyl-CoA + tetrahydrodipicolinate <=> CoA + L-2-Acetamido-6-oxopimelate | cytosol | 2.3.1.89 | 47715_._154_._peg_._2573 | -
N6-Acetyl-LL-2,6-diaminoheptanedioate amidohydrolase | H2O + N-acetyl-LL-2,6-diaminopimelate <=> Acetate + LL-2,6-Diaminopimelate | cytosol | 3.5.1.47 | 47715_._154_._peg_._2572 | -
LL-2,6-Diaminoheptanedioate 2-epimerase | LL-2,6-Diaminopimelate <=> meso-2,6-Diaminopimelate | cytosol | 5.1.1.7 | 47715_._154_._peg_._2578 | -
meso-2,6-diaminoheptanedioate carboxy-lyase (L-lysine-forming) | H+ + meso-2,6-Diaminopimelate <=> CO2 + L-Lysine | cytosol | 4.1.1.20 | 47715_._154_._peg_._2574 | -
UDP-N-acetylmuramoyl-L-alanyl-D-glutamate:(L)-meso-2,6-diaminoheptanedioate gamma-ligase (ADP-forming) | ATP + meso-2,6-Diaminopimelate + UDP-N-acetylmuramoyl-L-alanyl-D-glutamate => ADP + Phosphate + H+ + UDP-N-acetylmuramoyl-L-alanyl-D-gamma-glutamyl-meso-2-6-diaminopimelate | cytosol | 6.3.2.13 | - | -
UDP-N-acetylmuramoyl-L-alanyl-D-glutamyl-meso-2,6-diaminoheptanedioate:D-alanyl-D-alanine ligase(ADP-forming) | ATP + Ala-Ala + UDP-N-acetylmuramoyl-L-alanyl-D-gamma-glutamyl-meso-2-6-diaminopimelate => ADP + Phosphate + H+ + UDP-N-acetylmuramoyl-L-alanyl-D-glutamyl-6-carboxy-L-lysyl-D-alanyl- D-alanine | cytosol | 6.3.2.10, 6.3.2.15 | - | -
rxn03012 | L-2-Amino-6-oxopimelate => H2O + H+ + tetrahydrodipicolinate | cytosol | 3.5.99.- | - | -